A KEGG organism pathway
Organism: Arthrobacter sp. 'calajunan' LS16 (Prokaryotes > Bacteria > Actinomycetota > Arthrobacter)
Genes are placed on KEGG's reference pathway by orthology. The organism may not use every step.
Only part of this genome's gene assignments is listed here.

## Interactions and regulation (reference wiring, genes placed by orthology)
- Orthophosphate is linked to AFL94_02430 [senX3] (relation type not given).

## Genes
- AFL94_14370: malate dehydrogenase [K00027; EC 1.1.1.38]
- AFL94_16940: malate dehydrogenase [K00027; EC 1.1.1.38]
- AFL94_02145: nitrate reductase [K00370; EC 1.7.5.1, 1.7.99.-]
- narY (AFL94_02140): nitrate reductase [K00371; EC 1.7.5.1, 1.7.99.-]
- AFL94_02130: nitrate reductase [K00374; EC 1.7.5.1, 1.7.99.-]
- AFL94_10690: cytochrome BD ubiquinol oxidase subunit I [K00425; EC 7.1.1.7]
- AFL94_10685: cytochrome C oxidase assembly protein [K00426; EC 7.1.1.7]
- AFL94_07530: acetyl-CoA acetyltransferase [K00626; EC 2.3.1.9]
- AFL94_08105: acetyl-CoA acetyltransferase [K00626; EC 2.3.1.9]
- AFL94_09895: hypothetical protein [K00626; EC 2.3.1.9]
- AFL94_14615: acetyl-CoA acetyltransferase [K00626; EC 2.3.1.9]
- AFL94_16410: acetyl-CoA acetyltransferase [K00626; EC 2.3.1.9]
- AFL94_16465: acetyl-CoA acetyltransferase [K00626; EC 2.3.1.9]
- AFL94_17160: acetyl-CoA acetyltransferase [K00626; EC 2.3.1.9]
- AFL94_17580: acetyl-CoA acetyltransferase [K00626; EC 2.3.1.9]
- AFL94_15015: glutaminase [K01425; EC 3.5.1.2]
- AFL94_15835: glutaminase [K01425; EC 3.5.1.2]
- AFL94_14350: aldolase [K01644; EC 4.1.3.34]
- AFL94_16060: citrate lyase [K01644; EC 4.1.3.34]
- AFL94_10780: glutamine synthetase [K01915; EC 6.3.1.2]
- AFL94_10805: glutamine synthetase [K01915; EC 6.3.1.2]
- AFL94_09940: cytochrome oxidase assembly protein [K02259; EC 1.17.99.9]
- AFL94_05730: pilus assembly protein CpaF [K02283; EC 7.4.2.8]
- AFL94_12820: type II/IV secretion system protein E [K02283; EC 7.4.2.8]
- AFL94_00005: chromosomal replication initiation protein [K02313]
- AFL94_06620: flagellin [K02406]
- AFL94_16675: 5-hydroxyisourate hydrolase [K07127; EC 3.5.2.17]
- AFL94_11020: histidine kinase [K07654; EC 2.7.13.3]
- AFL94_02430: histidine kinase [K07768; EC 2.7.13.3]
- AFL94_14845: hypothetical protein [K07778; EC 2.7.13.3]
- AFL94_04890: membrane protein [K07794]
- AFL94_14120: ABC transporter [K11603; EC 7.2.2.5]
- AFL94_13045: protein tyrosine phosphatase [K25307; EC 3.1.3.48]

This pathway is Two-component system - Arthrobacter sp. 'calajunan' LS16.
KEGG pathway arl02020
Class: Environmental Information Processing > Signal transduction

Two-component signal transduction systems enable bacteria to sense, respond, and adapt to changes in their environment or in their intracellular state. Each two-component system consists of a sensor protein-histidine kinase (HK) and a response regulator (RR). In the prototypical two-component pathway, the sensor HK phosphorylates its own conserved His residue in response to a signal(s) in the environment. Subsequently, the phosphoryl group of HK is transferred onto a specific Asp residue on the RR. The activated RR can then effect changes in cellular physiology, often by regulating gene expression. Two-component pathways thus often enable cells to sense and respond to stimuli by inducing changes in transcription.
